blankName (saracardoso/Metabolic_Models): Pyrimidine metabolism
Organism: Homo sapiens
73 reactions and 75 genes.

reaction | equation | compartment | EC | gene rule | PMID
MAR04030 | ADP + CTP <=> ATP + CDP | mitochondria | 2.7.4.6 | NME1-NME2 or NME3 or NME4 or NME5 or NME7 or NME6 or NME1 or NME2 | 132087
MAR04670 | ADP + dCTP => ATP + dCDP | cytosol | 2.7.4.6 | NME1-NME2 or NME3 or NME4 or NME5 or NME7 or NME6 or NME1 or NME2 | 11768308, 2546816, 2832402 Closed in the default model.
MAR04512 | ADP + dCDP <=> ATP + dCMP | cytosol | 2.7.4.14 | CMPK1 | 10462544, 11912132
MAR04510 | dCMP + H2O => deoxycytidine + Pi | cytosol | 3.1.3.5 | ACP3 or NT5C2 or NT5C1A or NT5C3A or NT5C or NT5E or NT5C3B or RBAK or NT5C1B or NT5M or NT5C1B-RDH14 | 11690631, 17405878, 6284244, 7999131 Closed in the default model.
MAR04513 | ATP + deoxycytidine => ADP + dCMP + H+ | cytosol | 2.7.1.74 | DCK | 12036920, 1657002, 213049, 8399394, 9342341, 9593124
MAR04514 | deoxycytidine + H2O => deoxyuridine + NH3 | cytosol | 3.5.4.14 | AICDA or CDA | - Closed in the default model.
MAR06623 | deoxyuridine + dGTP => dGDP + dUMP + H+ | cytosol | 2.7.1.21 | TK1 | 11812127
MAR04642 | dUMP + H2O => deoxyuridine + Pi | cytosol | 3.1.3.- | NT5C or NT5M | - Closed in the default model.
MAR04644 | 5,10-methylene-THF + dUMP <=> dihydrofolate + dTMP | cytosol | 2.1.1.45 | TYMS | 15375535, 15992031, 34155, 3567221, 8621617
MAR04056 | dTMP + H2O => Pi + thymidine | cytosol | 3.1.3.5, 3.1.3.35 | ACP3 or NT5C2 or NT5C1A or NT5C3A or NT5C or NT5E or NT5C3B or RBAK or NT5C1B or NT5M or NT5C1B-RDH14 | 14235544, 15262124, 15990964 Closed in the default model.
MAR04485 | 2-deoxy-D-ribose-1-phosphate + thymine <=> Pi + thymidine | cytosol | 2.4.2.1, 2.4.2.4 | TYMP or PNP | 15262124, 15990964
MAR04637 | ADP + dTDP <=> ATP + dTMP | cytosol | 2.7.4.12, 2.7.4.9 | DTYMK | 8845311
MAR04675 | ATP + dUDP => ADP + dUTP | mitochondria | 2.7.4.6 | NME1-NME2 or NME3 or NME4 or NME5 or NME7 or NME6 or NME1 or NME2 | 132087 Closed in the default model.
MAR04643 | dUTP + H2O => dUMP + H+ + PPi | mitochondria | 3.6.1.23, 3.6.1.19 | ITPA or DUT | 8631816
MAR06621 | dUTP + H2O + oxidized thioredoxin <=> thioredoxin + UTP | mitochondria | 1.17.4.1 | (RRM2B and TXN2 and RRM1 and RRM2) or (RRM2B and TXN and RRM1 and RRM2) | 6997299, 8483833
Ribonucleoside-Diphosphate Reductase | thioredoxin + UTP <=> dUTP + H2O + oxidized thioredoxin | mitochondria | 1.17.4.1 | - | 6997299, 8483833
MAR06615 | dADP + dTTP => dATP + dTDP | mitochondria | 2.7.4.6 | NME1-NME2 or NME3 or NME4 or NME5 or NME7 or NME6 or NME1 or NME2 | 3026468 Closed in the default model.
MAR06612 | dADP + dTDP <=> dATP + dTMP | mitochondria | 2.7.4.9 | DTYMK | 8024690
MAR04484 | dTMP + H2O => Pi + thymidine | mitochondria | 3.1.3.5, 3.1.3.35 | ACP3 or NT5C2 or NT5C1A or NT5C3A or NT5C or NT5E or NT5C3B or RBAK or NT5C1B or NT5M or NT5C1B-RDH14 | 14235544, 15262124, 15990964 Closed in the default model.
DTMP Kinase in Mitochondria | ATP + dTMP => ADP + dTDP | mitochondria | - | DTYMK | 17403938
MAR06616 | dADP + dTTP => dATP + dTDP | nucleus | 2.7.4.6 | NME1-NME2 or NME3 or NME4 or NME5 or NME7 or NME6 or NME1 or NME2 | 3026468 Closed in the default model.
MAR03793 | 2-methyl-3-oxopropanoate + alanine <=> D-3-amino-isobutanoate + pyruvate | mitochondria | 2.6.1.40 | AGXT2 | 5773299
MAR03931 | H+ + NADPH + oxidized thioredoxin => NADP+ + thioredoxin | cytosol | 1.8.1.9 | TXNRD2 or TXNRD3 or TXNRD1 | 10462449, 11060283, 15110392
MAR04008 | ADP + UDP <=> ATP + UMP | cytosol | 2.7.4.14, 2.7.4.4 | CMPK1 | 10462544, 11912132, 132087, 7581800, 8867780
MAR03970 | H2O + UMP => Pi + uridine | cytosol | 3.1.3.5 | NT5C2 or NT5C1A or NT5C3A or NT5C or NT5E or NT5C3B or NT5C1B or NT5M or NT5C1B-RDH14 | - Closed in the default model.
MAR03969 | ITP + uridine => H+ + IDP + UMP | cytosol | 2.7.1.48 | UCK1 or UCK2 | -
MAR04579 | Pi + uridine <=> ribose-1-phosphate + uracil | cytosol | 2.4.2.3 | UPP2 or UPP1 | 8339277
MAR04343 | PRPP + uracil => PPi + UMP | cytosol | 2.4.2.9 | UPRT | -
MAR05299 | ATP + uridine => ADP + H+ + UMP | cytosol | 2.7.1.48 | UCK1 or UCK2 or UCKL1 | 11306702, 9923963
MAR05352 | dUTP + uridine => dUDP + H+ + UMP | cytosol | 2.7.1.48 | UCK1 or UCK2 or UCKL1 | 11306702, 11494055, 64250, 9923963
MAR04034 | 2 ATP + glutamine + H2O + HCO3- => 2 ADP + carbamoyl-phosphate + glutamate + 2 H+ + Pi | cytosol | 6.3.5.5 | CAD | 2472341, 29209, 8089153
MAR04036 | H+ + orotidine-5-phosphate => CO2 + UMP | cytosol | 4.1.1.23 | UMPS | 856170, 8631878, 9042911
MAR04059 | H2O + UDP => H+ + Pi + UMP | endoplasmic reticulum | 3.6.1.5, 3.6.1.6 | ENTPD2 or ENTPD1 or ENTPD3 or CANT1 or ENTPD5 or ENTPD8 or ENTPD4 or ENTPD6 | 10858452
MAR04060 | H2O + UDP => H+ + Pi + UMP | extracellular | 3.6.1.5, 3.6.1.6 | ENTPD2 or ENTPD1 or ENTPD3 or CANT1 or ENTPD5 or ENTPD8 or ENTPD4 or ENTPD6 | 10858452 Closed in the default model.
MAR04127 | H2O + UDP-glucose => glucose-1-phosphate + 2 H+ + UMP | cytosol | 3.6.1.8, 3.6.1.9, 3.6.1.45 | ENPP3 or NUDT14 or ENPP1 | 11579996, 11946484, 12429023, 12846830, 1315502, 2822037, 2848456, 3001038, 4403504, 7532398, 7860751, 8001561 Closed in the default model.
MAR04177 | CMP + H2O => cytidine + Pi | cytosol | 3.1.3.5 | ACP3 or NT5C2 or NT5C1A or NT5C3A or NT5C or NT5E or NT5C3B or RBAK or NT5C1B or NT5M or NT5C1B-RDH14 | 7479738 Closed in the default model.
MAR04182 | cytidine + GTP => CMP + GDP + H+ | cytosol | 2.7.1.- | FAM20B or FN3KRP or NOL9 or FN3K or FGGY | - Closed in the default model.
MAR04580 | cytidine + H2O => NH3 + uridine | cytosol | 3.5.4.5 | AICDA or CDA or APOBEC4 | 17066440, 17560270, 17640070, 17672864, 18306229 Closed in the default model.
MAR04676 | cytidine + dUTP => CMP + dUDP + H+ | cytosol | 2.7.1.48 | UCK1 or UCK2 or UCKL1 | 11306702, 9923963
MAR04179 | CMP + H2O => cytidine + Pi | extracellular | 3.1.3.5 | ACP3 or NT5C2 or NT5C1A or NT5C3A or NT5C or NT5E or NT5C3B or RBAK or NT5C1B or NT5M or NT5C1B-RDH14 | 7479738 Closed in the default model.
MAR04192 | CTP + H2O => CDP + H+ + Pi | extracellular | 3.6.1.5 | ENTPD1 or ENTPD3 or ENTPD8 | 15652174, 16752921, 17095758
MAR04183 | CDP + H2O => CMP + H+ + Pi | extracellular | 3.6.1.5 | ENTPD1 or ENTPD3 or ENTPD8 | 15652174, 16752921, 17095758 Closed in the default model.
MAR04210 | H+ + PEP + UDP => pyruvate + UTP | cytosol | 2.7.1.40 | PKM or PKLR | 1009117, 7154942 Closed in the default model.
MAR06627 | dTDP + H+ + PEP <=> dTTP + pyruvate | cytosol | 2.7.1.40 | PKM or PKLR | 8967971, 10585400
MAR06614 | dADP + dTTP => dATP + dTDP | cytosol | 2.7.4.6 | NME1-NME2 or NME3 or NME4 or NME5 or NME7 or NME6 or NME1 or NME2 | 3026468 Closed in the default model.
MAR04635 | ADP + dTTP => ATP + dTDP | cytosol | 2.7.4.6 | NME1-NME2 or NME3 or NME4 or NME5 or NME7 or NME6 or NME1 or NME2 | 132087 Closed in the default model.
MAR04006 | ADP + UTP => ATP + UDP | cytosol | 2.7.4.6 | NME1-NME2 or NME3 or NME4 or NME5 or NME7 or NME6 or NME1 or NME2 | 132087 Closed in the default model.
MAR04032 | ATP + NH3 + UTP => ADP + CTP + H+ + Pi | cytosol | 6.3.4.2 | CTPS2 or CTPS1 | 10064135, 7695960, 8365402, 932036
MAR04028 | ADP + CTP => ATP + CDP | cytosol | 2.7.4.6 | NME1-NME2 or NME3 or NME4 or NME5 or NME7 or NME6 or NME1 or NME2 | 132087 Closed in the default model.
MAR04194 | ATP + glutamine + H2O + UTP => ADP + CTP + glutamate + 2 H+ + Pi | cytosol | 6.3.4.2 | CTPS2 or CTPS1 | 16820675, 932036
MAR04211 | H2O + UTP => H+ + PPi + UMP | extracellular | 3.6.1.19 | ITPA | 15652174, 16752921, 17095758
MAR04345 | 5,6-Dihydrouracil + NADP+ => H+ + NADPH + uracil | cytosol | 1.3.1.2 | DPYD | 15450176, 8429016 Closed in the default model.
MAR04346 | 5,6-Dihydrouracil + H2O => 3-ureidopropionate + H+ | cytosol | 3.5.2.2 | DPYSL2 or DPYSL3 or DPYS | 2827580 Closed in the default model.
MAR04470 | H+ + NADH + thymine => dihydrothymine + NAD+ | cytosol | 1.3.1.2 | DPYD | 1260500, 8615641 Closed in the default model.
MAR04736 | dihydrothymine + H2O => 3-ureidoisobutyrate + H+ | cytosol | 3.5.2.2 | DPYS | 17065093 Closed in the default model.
MAR04819 | 3-ureidoisobutyrate + H+ + H2O => CO2 + D-3-amino-isobutanoate + NH3 | cytosol | 3.5.1.6 | UPB1 | 10542323, 3678231 Closed in the default model.
Beta-Ureidopropionase (D-3-Amino-Isobutanoate Forming) | 3-ureidoisobutyrate + 2 H+ + H2O => CO2 + D-3-amino-isobutanoate + NH4+ | cytosol | 3.5.1.6 | UPB1 | 11508704, 5773299 Closed in the default model.
MAR04471 | H+ + NADH + thymine => dihydrothymine + NAD+ | mitochondria | 1.3.1.2 | DPYD | 1260500, 8615641 Closed in the default model.
MAR04472 | H+ + NADPH + thymine => dihydrothymine + NADP+ | cytosol | 1.3.1.2 | DPYD | 15450176 Closed in the default model.
MAR04577 | orotidine-5-phosphate + PPi <=> orotate + PRPP | cytosol | 2.4.2.10 | UMPS | 6338005
MAR04575 | (S)-dihydroorotate [cytosol] + ubiquinone [mitochondria] <=> orotate [cytosol] + ubiquinol [mitochondria] | several | 1.3.5.2, 1.3.1.14 | DHODH | 184741, 199900, 216313, 2540819, 3733756, 6186531, 7196415, 8925840, 9179295
MAR04608 | (S)-dihydroorotate + H2O => H+ + N-carbamoyl-L-aspartate | cytosol | 3.5.2.3 | CAD | 2903106, 4831620 Closed in the default model.
MAR04050 | H+ + N-carbamoyl-L-aspartate + Pi => aspartate + carbamoyl-phosphate | cytosol | 2.1.3.2 | CAD | 13319326, 29209 Closed in the default model.
MAR04672 | dCTP + H2O => dUTP + NH3 | cytosol | 3.5.4.13 | - | - Closed in the default model.
MAR04673 | ADP + dUTP => ATP + dUDP | cytosol | 2.7.4.6 | NME1-NME2 or NME3 or NME4 or NME5 or NME7 or NME6 or NME1 or NME2 | 132087 Closed in the default model.
DUTP Diphosphatase | dUTP + H2O => dUMP + H+ + PPi | cytosol | - | - | - Closed in the default model.
MAR06622 | thioredoxin + UTP => dUTP + H2O + oxidized thioredoxin | nucleus | 1.17.4.1 | (RRM2B and TXN2 and RRM1 and RRM2) or (RRM2B and TXN and RRM1 and RRM2) | 6997299, 8483833
MAR06624 | deoxyuridine + dGTP => dGDP + dUMP + H+ | mitochondria | 2.7.1.21 | TK2 | 11812127 Closed in the default model.
MAR08072 | 2-deoxy-D-ribose-1-phosphate + H2O => deoxyribose + Pi | cytosol | - | - | - Closed in the default model.
MAR08637 | cytosine + H2O => NH3 + uracil | cytosol | - | - | -
2-Deoxyguanosine 5-Triphosphate Pyrophosphohydrolase | H2O + dGTP <=> H+ + PPi + dGMP | extracellular | 3.6.1.19 | ITPA | 15652174, 16752921, 17095758
DTTP Nucleotidohydrolase | H2O + dTTP => H+ + Pi + dTDP | extracellular | 3.6.1.39 | ENTPD1 or ENTPD3 or ENTPD8 | 1320895, 6097526, 6297538 Closed in the default model.
DTDP Diphosphohydrolase | H2O + dTDP => H+ + Pi + dTMP | extracellular | 3.6.1.5 | ENTPD1 or ENTPD3 or ENTPD8 | 15652174, 16752921, 17095758 Closed in the default model.